Glyoxylate and dicarboxylate metabolism in Campylobacter concisus 2 (metagenomic species pangenome msp_0844c)
Subsystem of Gut microbiome atlas model msp_0844c, a genome-scale metabolic model of Campylobacter concisus 2 (metagenomic species pangenome msp_0844c). It holds 7 reactions.
The model file names no subsystems; reactions are grouped by the subsystem or pathway that their identifiers have in BiGG, VMH, KEGG or MetaCyc, so a group may be only a fragment of its pathway.

reaction | equation | compartment | EC | gene rule | PMID
(R,R)-Tartrate hydro-lyase | Tartrate → H2O + Oxaloacetate | cytosol | 4.2.1.32, 4.2.1.81 | - | -
Formate:NAD+ oxidoreductase | NAD + Formate → NADH + CO2 | cytosol | 1.2.1.2 | - | -
Glycolate:NAD+ oxidoreductase | NADH + Glyoxalate + H+ → NAD + Glycolate | cytosol | 1.1.1.26, 1.1.1.29 | - | -
glycine synthase | NAD + Glycine + Tetrahydrofolate ⇌ NADH + CO2 + NH3 + 5-10-Methylenetetrahydrofolate | cytosol | 2.1.2.10 | - | -
2-Phosphoglycolate phosphohydrolase | H2O + 2-Phosphoglycolate → Phosphate + H+ + Glycolate | cytosol | 3.1.3.18 | - | -
(R)-Glycerate:NAD+ oxidoreductase | NADH + H+ + Tartronate semialdehyde → NAD + Glycerate | cytosol | 1.1.1.60 | - | -
(R)-Glycerate:NADP+ oxidoreductase | NADPH + H+ + Tartronate semialdehyde → NADP + Glycerate | cytosol | 1.1.1.60 | - | -